Glycerophospholipid metabolism in Gardnerella vaginalis
Subsystem of 2702.441 (emmamglass/bacterialvaginosis_interactions), a genome-scale metabolic model of Gardnerella vaginalis. It holds 7 reactions and 6 genes.
The model file names no subsystems; reactions are grouped by the subsystem or pathway that their identifiers have in BiGG, VMH, KEGG or MetaCyc, so a group may be only a fragment of its pathway.
The model names genes by KEGG entries, such as gvg:HMPREF0421_20811. These are probably homologs, not this organism's own genes.

- 1,2-diacyl-sn-glycerol 3-phosphate + CTP <=> CDP-diacylglycerol + PPi in the cytosol. CTP:phosphatidate cytidyltransferase (EC 2.7.7.41), encoded by gvg:HMPREF0421_20811.
- Glycerol-3-phosphate + CDP-diacylglycerol <=> Phosphatidylglycerophosphate + CMP + H+ in the cytosol. CDPdiacylglycerol:sn-glycerol-3-phosphate 3-phosphatidyltransferase (EC 2.7.8.5), encoded by gvg:HMPREF0421_20860 or gvg:HMPREF0421_20870.
- Phosphatidylglycerol + CDP-diacylglycerol <=> Cardiolipin + CMP + H+ in the cytosol. Cdp-Diacylglycerol:Phosphatidylglycerol 3-Phosphatidyltransferase (EC 2.7.8.-), encoded by gvg:HMPREF0421_20814.
- ps_BS + H+ <=> Phosphatidylethanolamine + CO2 in the cytosol. Phsophatidyl-L-serine carboxy-lyase (EC 4.1.1.65), encoded by tts:Ththe16_1193.
- NAD + Glycerol-3-phosphate <=> NADH + H+ + Glycerone-phosphate in the cytosol. 1.1.1.8-RXN (EC 1.1.1.94), encoded by gvh:HMPREF9231_1244.
- NADP + Glycerol-3-phosphate <=> NADPH + H+ + Glycerone-phosphate in the cytosol. Glycerol-3-Phosphate Dehydrogenase (Nad(P)+)-(Nadp) (EC 1.1.1.94), encoded by gvh:HMPREF9231_1244.
- CTP + Glycerol-3-phosphate <=> PPi + CDPglycerol in the cytosol. CTP:sn-glycerol-3-phosphate cytidylyltransferase (EC 2.7.7.39), no gene assigned.

Genes: gvg:HMPREF0421_20811, tts:Ththe16_1193, gvg:HMPREF0421_20860, gvg:HMPREF0421_20870, gvh:HMPREF9231_1244, gvg:HMPREF0421_20814